One subsystem of Path2Models BMID000000142273, a genome-scale metabolic model of Escherichia coli (strain ATCC 9637 / CCM 2024 / DSM 1116 / NCIMB 8666 / NRRL B-766 / W): 2 reactions and 4 genes.
The model assigns no subsystems; reactions are grouped by the KEGG pathway of their KEGG reaction, so a group may be only a fragment of its pathway. Arrows are two-way because the pipeline did not curate directions.

1. dTDPglucose 4,6-hydro-lyase, EC 4.2.1.46
   H2O + dTDP-4-dehydro-6-deoxy-alpha-D-glucose ⇌ dTDP-alpha-D-glucose  (intracellular)
   Genes: ECW_m4086 or MetaCyc_GJE5_4076_MONOMER

2. dTTP:alpha-D-glucose-1-phosphate thymidylyltransferase, EC 2.7.7.24, 2.7.7.33
   H(+) + diphosphate(3-) + dTDP-alpha-D-glucose ⇌ H(+) + dTTP(3-) + alpha-D-glucose 1-phosphate(2-)  (intracellular)
   Genes: ECW_m4087 or MetaCyc_GJE5_4077_MONOMER

Subsystem: Polyketide sugar unit biosynthesis